Gut microbiome atlas model msp_1808: Streptomycin biosynthesis
Organism: Prevotella veroralis (metagenomic species pangenome msp_1808)
8 reactions.
The model file names no subsystems; reactions are grouped by the subsystem or pathway that their identifiers have in BiGG, VMH, KEGG or MetaCyc, so a group may be only a fragment of its pathway.

- ATP + D-Glucose → ADP + D-glucose-6-phosphate in the cytosol. ATP:D-glucose 6-phosphotransferase (EC 2.7.1.1, 2.7.1.2), no gene assigned.
- D-glucose-6-phosphate ⇌ Inositol 3-phosphate in the cytosol. 1D-myo-inositol-3-phosphate lyase (isomerizing) (EC 5.5.1.4), no gene assigned.
- H2O + Inositol 3-phosphate → Phosphate + H+ + L-Inositol in the cytosol. 1D-myo-Inositol 3-phosphate phosphahydrolase (EC 3.1.3.25), no gene assigned.
- NADH + H+ + 2-Inosose → NAD + L-Inositol in the cytosol. myo-Inositol:NAD+ 2-oxidoreductase (EC 1.1.1.18), no gene assigned.
- Glucose-1-phosphate + TTP ⇌ PPi + dTDPglucose in the cytosol. dTTP:alpha-D-glucose-1-phosphate thymidylyltransferase (EC 2.7.7.24, 2.7.7.33), no gene assigned.
- dTDPglucose → H2O + dTDP-4-oxo-6-deoxy-D-glucose in the cytosol. dTDPglucose 4,6-hydro-lyase (EC 4.2.1.46), no gene assigned.
- dTDP-4-oxo-6-deoxy-D-glucose ⇌ dTDP-4-oxo-L-rhamnose in the cytosol. dTDP-4-dehydro-6-deoxy-D-glucose 3,5-epimerase (EC 5.1.3.13), no gene assigned.
- NADPH + H+ + dTDP-4-oxo-L-rhamnose → NADP + dTDP-rhamnose in the cytosol. dTDP-6-deoxy-L-mannose:NADP+ 4-oxidoreductase (EC 1.1.1.133), no gene assigned.